1624.0 (lanl/friendlyNets): Thiamine metabolism
Organism: Ligilactobacillus salivarius
4 reactions and 3 genes.
The model file names no subsystems; reactions are grouped by the subsystem or pathway that their identifiers have in BiGG, VMH, KEGG or MetaCyc, so a group may be only a fragment of its pathway.

reaction | equation | compartment | EC | gene rule | PMID
ATP:4-amino-5-hydroxymethyl-2-methylpyrimidine 5-phosphotransferase | Toxopyrimidine + ATP => 4-Amino-5-phosphomethyl-2-methylpyrimidine + ADP + H+ | cytosol | 2.7.1.49 | WP_003701089.1 or WP_003701089.1 | -
ATP:4-amino-2-methyl-5-phosphomethylpyrimidine phosphotransferase | ATP + H+ + 4-Amino-5-phosphomethyl-2-methylpyrimidine => 4-Amino-2-methyl-5-diphosphomethylpyrimidine + ADP | cytosol | 2.7.4.7 | WP_003701089.1 | -
ATP:thiamine diphosphotransferase | Thiamin + ATP => AMP + TPP + H+ | cytosol | 2.7.6.2 | WP_003699969.1 | -
1-Deoxy-D-xylulose-5-phosphate pyruvate-lyase (carboxylating) | Pyruvate + H+ + Glyceraldehyde3-phosphate => 1-deoxy-D-xylulose5-phosphate + CO2 | cytosol | 2.2.1.7 | WP_003699693.1 | -

Genes: WP_003701089.1, WP_003699969.1, WP_003699693.1